One subsystem of AGORA2 Escherichia coli 99 0815, a genome-scale metabolic model of Escherichia coli 99 0815, version 2.01: 16 reactions and 35 genes.

1. 2-Hydroxy-3-oxoadipate glyoxylate-lyase (carboxylating)
   2-Hydroxy-3-oxoadipate + Carbon dioxide <-> 2-Oxoglutarate + glyoxylate + proton  (cytosol)
   Genes: BC13_RS11015

2. glyoxalate carboligase, EC 4.1.1.47
   2 glyoxylate + proton -> 2-Hydroxy-3-oxopropanoate + Carbon dioxide  (cytosol)
   Genes: WP_001096881.1 or BC13_RS21015

3. hydroxypyruvate isomerase, EC 5.3.1.22
   3-hydroxypyruvate <-> 2-Hydroxy-3-oxopropanoate  (cytosol)
   Genes: WP_000943570.1 or BC13_RS21010

4. tartronate semialdehyde reductase irreversible
   2-Hydroxy-3-oxopropanoate + proton + Nicotinamide adenine dinucleotide - reduced -> D-glycerate + Nicotinamide adenine dinucleotide  (cytosol)
   Genes: (BC13_RS06875 or WP_001303675.1 or BC13_RS21005 or WP_000765822.1) or (WP_000765822.1 or BC13_RS21005 or WP_001303675.1 or BC13_RS06875)

5. Glycerate Kinase, EC 2.7.1.165, 2.7.1.31
   ATP + D-glycerate -> D-Glycerate 2-phosphate + ADP + proton  (cytosol)
   Genes: WP_001302086.1 or BC13_RS10090 or BC13_RS15085

6. tartronate semialdehyde reductase, NADP, EC 1.1.1.60
   2-Hydroxy-3-oxopropanoate + proton + Nicotinamide adenine dinucleotide phosphate - reduced <-> D-glycerate + Nicotinamide adenine dinucleotide phosphate  (cytosol)
   Genes: (BC13_RS06875 or WP_001303675.1 or BC13_RS21005 or WP_000765822.1) or (WP_000765822.1 or BC13_RS21005 or WP_001303675.1 or BC13_RS06875)

7. Glyoxylate Oxidase
   glyoxylate + Water + Nicotinamide adenine dinucleotide -> 2 proton + Nicotinamide adenine dinucleotide - reduced + oxalate(2-)  (cytosol)
   Genes: WP_000115947.1 or WP_000048659.1 or WP_001075665.1 or WP_001301920.1 or WP_000153502.1

8. Glyoxylate synthase, reversible, EC 2.3.3.9
   Coenzyme A + proton + L-malate <-> Acetyl-CoA + glyoxylate + Water  (cytosol)
   Genes: 1005433.3.4635_44.peg

9. Formate Dehydrogenase, EC 1.2.1.2
   Formate + Nicotinamide adenine dinucleotide -> Carbon dioxide + Nicotinamide adenine dinucleotide - reduced  (cytosol)
   Genes: BC13_RS15825 or BC13_RS15835 or BC13_RS15830 or BC13_RS15735 or BC13_RS03300 or BC13_RS02710 or BC13_RS02705 or BC13_RS03295

10. Glycolaldehyde dehydrogenase, EC 1.2.1.21
   glycolaldehyde + Water + Nicotinamide adenine dinucleotide <-> glycolate + 2 proton + Nicotinamide adenine dinucleotide - reduced  (cytosol)
   Genes: BC13_RS16060

11. lacaldehyde reductase (S-propane-1,2-diol forming), EC 1.1.1.77
   proton + (S)-lactaldehyde + Nicotinamide adenine dinucleotide - reduced <-> (S)-propane-1,2-diol + Nicotinamide adenine dinucleotide  (cytosol)
   Genes: (BC13_RS08435 or WP_000013588.1) or (WP_000013588.1 or BC13_RS08435)

12. Phosphoglycolate Phosphatase, EC 3.1.3.18
   2-phosphonatoglycolate(3-) + Water -> glycolate + hydrogenphosphate  (cytosol)
   Genes: BC13_RS05890 or WP_000032691.1

13. (R,R)-tartrate carboxy-lyase (D-glycerate-forming), irreversible
   proton + L-tartrate -> Carbon dioxide + D-glycerate  (cytosol)
   Genes: BC13_RS14250 and BC13_RS14250

14. L(+)-tartrate dehydratase, EC 4.2.1.32
   L-tartrate -> Water + Oxaloacetate  (cytosol)
   Genes: BC13_RS07170 or BC13_RS07175

15. tartrate dehydrogenase, EC 1.1.1.93
   Nicotinamide adenine dinucleotide + L-tartrate <-> proton + Nicotinamide adenine dinucleotide - reduced + Oxaloglycolate  (cytosol)
   Genes: (BC13_RS14250 and BC13_RS14250) or (BC13_RS14250 or WP_000978495.1)

16. meso-Tartaric acid:NAD+ oxidoreductase, EC 1.1.1.93
   Nicotinamide adenine dinucleotide + meso-Tartrate <-> proton + Nicotinamide adenine dinucleotide - reduced + Oxaloglycolate  (cytosol)
   Genes: (BC13_RS14250 and BC13_RS14250) or (WP_000978495.1 or BC13_RS14250)

Subsystem: Glyoxylate and dicarboxylate metabolism